One subsystem of Prevotella_copri (ChildrenGutMicrobialGEMs), a genome-scale metabolic model of an organism that the file does not name: 8 reactions.

1. 5-methyltetrahydrofolate:NADP+ oxidoreductase, EC 1.5.1.20
   NADP + 5-Methyltetrahydrofolate <=> H+ + NADPH + 5-10-Methylenetetrahydrofolate  (cyrosol)

2. 5-methyltetrahydrofolate:NAD+ oxidoreductase, EC 1.5.1.20
   NAD + 5-Methyltetrahydrofolate <=> H+ + NADH + 5-10-Methylenetetrahydrofolate  (cyrosol)

3. 5,10-methylenetetrahydrofolate:NADP+ oxidoreductase, EC 1.5.1.5
   NADP + 5-10-Methylenetetrahydrofolate <=> NADPH + 5-10-Methenyltetrahydrofolate  (cyrosol)

4. 5,10-Methenyltetrahydrofolate 5-hydrolase(decyclizing), EC 3.5.4.9
   H2O + 5-10-Methenyltetrahydrofolate <=> H+ + 10-Formyltetrahydrofolate  (cyrosol)

5. Formate:tetrahydrofolate ligase (ADP-forming), EC 3.5.4.9
   ATP + Formate + Tetrahydrofolate <=> ADP + Phosphate + 10-Formyltetrahydrofolate  (cyrosol)

6. 5-Formyltetrahydrofolate cyclo-ligase (ADP-forming), EC 6.3.3.2
   ATP + 5-Formyltetrahydrofolate => ADP + Phosphate + 5-10-Methenyltetrahydrofolate  (cyrosol)

7. 5,6,7,8-Tetrahydrofolate:NADP+ oxidoreductase, EC 1.5.1.3
   NADP + Tetrahydrofolate <=> H+ + NADPH + Dihydrofolate  (cyrosol)

8. Dihydrofolate:NADP+ oxidoreductase, EC 1.5.1.3
   NADP + Dihydrofolate <=> H+ + NADPH + Folate  (cyrosol)

Subsystem: One carbon pool by folate